Biosynthesis of various other secondary metabolites - Burkholderia pseudomallei BPC006
KEGG pathway bpq00997
Organism: Burkholderia pseudomallei BPC006 (Prokaryotes > Bacteria > Betaproteobacteria > Burkholderia)
Derived from the reference map by orthology, which does not show that the pathway is active here.
Only part of this genome's gene assignments is listed here.
Class: Metabolism > Biosynthesis of other secondary metabolites

Reactions:
  L-Tyrosine => (2S)-3-(4-Hydroxyphenyl)-2-isocyanopropanoate. L-Tyrosine + D-Ribulose 5-phosphate <=> (2S)-3-(4-Hydroxyphenyl)-2-isocyanopropanoate + Hydroxyacetone + Formaldehyde + Orthophosphate + H2O (R12150, EC 4.1.99.24). Catalysed by L-tyrosine isonitrile synthase: BPC006_II0217.
